Glycine, serine and threonine metabolism in Acinetobacter baumannii (strain AYE)
Subsystem of Path2Models BMID000000141405, a genome-scale metabolic model of Acinetobacter baumannii (strain AYE). It holds 31 reactions and 67 genes.
The model assigns no subsystems; reactions are grouped by the KEGG pathway of their KEGG reaction, so a group may be only a fragment of its pathway. Arrows are two-way because the pipeline did not curate directions.

- 2-oxoglutarate + L-2,4-diazaniumylbutyrate <=> L-aspartate 4-semialdehyde + L-glutamate in the intracellular. L-2,4-diaminobutyrate:2-oxoglutarate 4-aminotransferase (EC 2.6.1.-, 2.6.1.76), encoded by ABAYE1026 or MetaCyc_GJXF_1009_MONOMER.
- H(+) + 4-phosphonato-L-aspartic acid(2-) + NADPH <=> L-aspartate 4-semialdehyde + NADP(+) + phosphate in the intracellular. L-Aspartate-4-semialdehyde:NADP+ oxidoreductase (phosphorylating) (EC 1.2.1.11), encoded by ABAYE3348 or MetaCyc_GJXF_3229_MONOMER.
- H(+) + NADH(2-) + L-aspartate 4-semialdehyde <=> L-homoserine zwitterion + NAD(+) in the intracellular. L-Homoserine:NAD+ oxidoreductase (EC 1.1.1.3), encoded by ABAYE1937 or ABAYE3530.
- H(+) + O-phosphonato-L-homoserine(2-) + ADP <=> ATP + L-homoserine zwitterion in the intracellular. ATP:L-homoserine O-phosphotransferase (EC 2.7.1.39), encoded by ABAYE0244 or ABAYE0710 or MetaCyc_GJXF_242_MONOMER.
- H(+) + L-aspartate 4-semialdehyde + NADPH <=> L-homoserine zwitterion + NADP(+) in the intracellular. L-homoserine:NADP+ oxidoreductase (EC 1.1.1.3), encoded by ABAYE1937 or ABAYE3530 or MetaCyc_GJXF_1877_MONOMER or MetaCyc_GJXF_3414_MONOMER.
- H2O + betaine aldehyde + NADP(+) <=> 2 H(+) + betaine + NADPH in the intracellular. p-Cumic alcohol:NADP+ oxidoreductase (EC 1.2.1.8), encoded by ABAYE1066 or ABAYE2867.
- H2O + betaine aldehyde + NAD(+) <=> 2 H(+) + NADH(2-) + betaine in the intracellular. p-cumic alcohol:NAD+ oxidoreductase (EC 1.2.1.3, 1.2.1.8), encoded by ABAYE1066 or ABAYE2867 or MetaCyc_GJXF_2762_MONOMER.
- homocysteine zwitterion + betaine <=> N,N-dimethylglycine zwitterion + L-methionine zwitterion in the intracellular. Trimethylaminoacetate:L-homosysteine S-methyltransferase (EC 2.1.1.5), encoded by ABAYE2822 or ABAYE3079.
- H(+) + NADH(2-) + 3-phospho-hydroxypyruvate <=> 3-phospho-D-glycerate + NAD(+) in the intracellular. 3-Phospho-D-glycerate:NAD+ 2-oxidoreductase (EC 1.1.1.95), encoded by ABAYE0332 or MetaCyc_GJXF_332_MONOMER.
- 3-phospho-D-glycerate <=> 2-phospho-D-glycerate in the intracellular. 2-Phospho-D-glycerate 2,3-phosphomutase (EC 5.4.2.1, 5.4.2.4), encoded by ABAYE3537 or MetaCyc_GJXF_1647_MONOMER or MetaCyc_GJXF_3421_MONOMER.
- H(+) + 3-phospho-D-glycerate + ADP <=> D-glycerate + ATP in the intracellular. ATP:(R)-glycerate 3-phosphotransferase (EC 2.7.1.31), encoded by ABAYE0849 or MetaCyc_GJXF_849_MONOMER.
- H(+) + NADH(2-) + lipoylprotein <=> dihydrolipoylprotein + NAD(+) in the intracellular. dihydrolipoylprotein:NAD+ oxidoreductase (EC 1.8.1.4), encoded by ABAYE0505 or ABAYE0782 or ABAYE1945.
- NH4(+) + dihydrolipoylprotein + (6R)-5,10-methylenetetrahydrofolate <=> (6S)-5,6,7,8-tetrahydrofolate + S(8)-aminomethyldihydrolipoylprotein in the intracellular. S-aminomethyldihydrolipoylprotein:(6S)-tetrahydrofolate aminomethyltransferase (ammonia-forming) (EC 2.1.2.10), encoded by ABAYE1171.
- (6R)-5,10-methylenetetrahydrofolate + H2O + glycine <=> L-serine + (6S)-5,6,7,8-tetrahydrofolate in the intracellular. 5,10-Methylenetetrahydrofolate:glycine hydroxymethyltransferase (EC 2.1.2.1), encoded by ABAYE1171 or MetaCyc_GJXF_1151_MONOMER.
- H2O + O-phospho-L-serine <=> L-serine + phosphate in the intracellular. O-phospho-L-serine phosphohydrolase (EC 3.1.3.2, 3.1.3.26, 3.1.3.3, 3.1.3.8), encoded by ABAYE0098 or ABAYE0710 or MetaCyc_GJXF_715_MONOMER or MetaCyc_GJXF_98_MONOMER.
- NH4(+) + pyruvate <=> L-serine in the intracellular. L-serine ammonia-lyase (EC 4.2.1.13, 4.3.1.15, 4.3.1.17, 4.3.1.19), encoded by ABAYE2377 or ABAYE0691 or ABAYE1083 or ABAYE1649 or MetaCyc_GJXF_2289_MONOMER.
- H(+) + CMP + 3-sn-phosphatidyl-L-serine <=> a CDP-diacylglycerol + L-serine in the intracellular. CDP-diacylglycerol:L-serine 3-phosphatidyltransferase (EC 2.7.8.8), encoded by ABAYE0470 or MetaCyc_GJXF_469_MONOMER.
- H2O + D-glyceraldehyde 3-phosphate + L-tryptophan zwitterion <=> L-serine + (1S,2R)-1-C-(indol-3-yl)glycerol 3-phosphate(2-) in the intracellular. L-serine hydro-lyase [adding 1-C-(indol-3-yl)glycerol 3-phosphate; L-tryptophan and glyceraldehyde-3-phosphate-forming] (EC 4.2.1.20), encoded by ABAYE0608 or ABAYE0613 or ABAYE1955 or MetaCyc_GJXF_613_MONOMER or MetaCyc_GJXF_618_MONOMER or MetaCyc_GJXF_1895_MONOMER.
- L-serine + glyoxylate <=> glycine + 3-hydroxypyruvate in the intracellular. L-Serine:glyoxylate aminotransferase (EC 2.6.1.45), encoded by ABAYE1171.
- H2O + sarcosine + dioxygen <=> hydrogen peroxide + glycine + formaldehyde in the intracellular. sarcosine:oxygen oxidoreductase (demethylating) (EC 1.5.3.1), no gene assigned.
- H(+) + NADH(2-) + betaine aldehyde <=> NAD(+) + choline in the intracellular. R08557 (EC 1.1.1.-, 1.1.1.1, 1.1.99.1), encoded by ABAYE2868 or MetaCyc_GJXF_767_MONOMER or MetaCyc_GJXF_1428_MONOMER or MetaCyc_GJXF_1482_MONOMER or MetaCyc_GJXF_1806_MONOMER or MetaCyc_GJXF_3783_MONOMER.
- choline + an oxidized electron acceptor <=> AH2 + betaine aldehyde in the intracellular. choline:acceptor 1-oxidoreductase (EC 1.1.99.1), encoded by ABAYE2868 or MetaCyc_GJXF_2763_MONOMER.
- H(+) + betaine aldehyde + NADPH <=> NADP(+) + choline in the intracellular. R08558 (EC 1.1.1.-, 1.1.1.1), encoded by ABAYE2868.
- 2-oxoglutarate + O-phospho-L-serine <=> 3-phospho-hydroxypyruvate + L-glutamate in the intracellular. 3-Phosphoserine:2-oxoglutarate aminotransferase (EC 2.6.1.52), encoded by ABAYE0877 or MetaCyc_GJXF_875_MONOMER.
- ATP + L-aspartate(1-) <=> 4-phosphonato-L-aspartic acid(2-) + ADP in the intracellular. ATP:L-aspartate 4-phosphotransferase (EC 2.7.2.4), encoded by ABAYE2596 or MetaCyc_GJXF_2498_MONOMER.
- NH4(+) + 2-oxobutanoate <=> L-threonine zwitterion in the intracellular. L-threonine ammonia-lyase (2-oxobutanoate-forming) (EC 4.3.1.19), encoded by ABAYE0691 or ABAYE1083 or ABAYE1649 or MetaCyc_GJXF_698_MONOMER or MetaCyc_GJXF_1064_MONOMER or MetaCyc_GJXF_1602_MONOMER.
- O-phosphonato-L-homoserine(2-) + H2O <=> L-threonine zwitterion + phosphate in the intracellular. O-phospho-L-homoserine phosphate-lyase (adding water;L-threonine-forming) (EC 4.2.3.1, 4.2.99.2), encoded by ABAYE3531 or MetaCyc_GJXF_3415_MONOMER.
- NH4(+) + pyruvate <=> D-serine zwitterion in the intracellular. D-serine ammonia-lyase (EC 4.3.1.18), encoded by ABAYE2819 or MetaCyc_GJXF_2715_MONOMER.
- NH4(+) + hydrogen peroxide + methylglyoxal <=> ammonioacetone + H2O + dioxygen in the intracellular. aminoacetone:oxygen oxidoreductase(deaminating) (EC 1.4.3.21, 1.4.3.4), encoded by ABAYE1710.
- H2O + creatine zwitterion <=> urea + sarcosine in the intracellular. Creatine amidinohydrolase (EC 3.5.3.3), encoded by p3ABAYE0029 or MetaCyc_GJXF_3788_MONOMER.
- H(+) + L-2,4-diazaniumylbutyrate <=> CO(2) + propane-1,3-diamine in the intracellular. L-2,4-diaminobutanoate carboxy-lyase (EC 4.1.1.86), encoded by ABAYE1027 or MetaCyc_GJXF_1010_MONOMER.

Genes: ABAYE3537, MetaCyc_GJXF_1647_MONOMER, MetaCyc_GJXF_3421_MONOMER, ABAYE1026, MetaCyc_GJXF_1009_MONOMER, ABAYE2868, MetaCyc_GJXF_2763_MONOMER, ABAYE1066, ABAYE2867, MetaCyc_GJXF_2762_MONOMER, ABAYE0849, MetaCyc_GJXF_849_MONOMER, ABAYE0332, MetaCyc_GJXF_332_MONOMER, ABAYE2596, MetaCyc_GJXF_2498_MONOMER, ABAYE0877, MetaCyc_GJXF_875_MONOMER, ABAYE0098, ABAYE0710, MetaCyc_GJXF_715_MONOMER, MetaCyc_GJXF_98_MONOMER, ABAYE1171, MetaCyc_GJXF_1151_MONOMER, ABAYE0691, ABAYE1083, ABAYE1649, MetaCyc_GJXF_698_MONOMER, MetaCyc_GJXF_1064_MONOMER, MetaCyc_GJXF_1602_MONOMER, ABAYE3531, MetaCyc_GJXF_3415_MONOMER, ABAYE3348, MetaCyc_GJXF_3229_MONOMER, ABAYE2377, MetaCyc_GJXF_2289_MONOMER, ABAYE0244, MetaCyc_GJXF_242_MONOMER, ABAYE1937, ABAYE3530, MetaCyc_GJXF_1877_MONOMER, MetaCyc_GJXF_3414_MONOMER, ABAYE2819, MetaCyc_GJXF_2715_MONOMER, ABAYE1710, ABAYE0505, ABAYE0782, ABAYE1945, p3ABAYE0029, MetaCyc_GJXF_3788_MONOMER, ABAYE0470, MetaCyc_GJXF_469_MONOMER, ABAYE0608, ABAYE0613, ABAYE1955, MetaCyc_GJXF_613_MONOMER, MetaCyc_GJXF_618_MONOMER, MetaCyc_GJXF_1895_MONOMER, ABAYE1027, MetaCyc_GJXF_1010_MONOMER, MetaCyc_GJXF_767_MONOMER, MetaCyc_GJXF_1428_MONOMER, MetaCyc_GJXF_1482_MONOMER, MetaCyc_GJXF_1806_MONOMER, MetaCyc_GJXF_3783_MONOMER, ABAYE2822, ABAYE3079